1358410.3 (emmamglass/Bacterial_Pathogens_GENRE_Database): Pentose and glucuronate interconversions
Organism: Campylobacter coli 15-537360
3 reactions and 2 genes.
The model file names no subsystems; reactions are grouped by the subsystem or pathway that their identifiers have in BiGG, VMH, KEGG or MetaCyc, so a group may be only a fragment of its pathway.
Identifiers like ccc:G157_01215 are KEGG genes, often of other species, which seem to stand in for this genome's matching genes.

1. GALU (rxn38117_c), EC 2.7.7.9
   UTP + Glucose-1-phosphate <-> PPi + UDP-glucose  (cytosol)
   Genes: ccc:G157_01215

2. CTP:D-ribitol-5-phosphate cytidylyltransferase (rxn02089_c), EC 2.7.7.40
   Ribitol 5-phosphate + CTP <-> CDP-ribitol + PPi  (cytosol)
   Genes: ccq:N149_1385

3. D-Ribitol-5-phosphate:NADP+ 2-oxidoreductase (rxn01113_c), EC 1.1.1.137, 1.1.1.405
   NADP + Ribitol 5-phosphate <-> NADPH + H+ + D-Ribulose5-phosphate  (cytosol)
   Genes: ccq:N149_1385

Genes: ccc:G157_01215, ccq:N149_1385